A KEGG organism pathway
Organism: Agrobacterium pusense IRBG74 (Prokaryotes > Bacteria > Alphaproteobacteria > Agrobacterium)
Projected from a reference pathway through KEGG orthologs, so not all of it need apply to this organism.

[Reaction sequence 1 (genes listed for only part of it)]
1. L-Glutamate => 4-Aminobutanoate. Reaction R00261. No gene is listed for this step.
2. 4-Aminobutanoate <=> Succinate semialdehyde. 4-Aminobutanoate + Pyruvate <=> Succinate semialdehyde + L-Alanine (R10178, EC 2.6.1.96). Catalysed by 4-aminobutyrate---pyruvate transaminase: BN877_II1544.
3. Succinate semialdehyde => Succinate. Succinate semialdehyde + NAD+ + H2O <=> Succinate + NADH + H+ (R00713, EC 1.2.1.16). Catalysed by succinate-semialdehyde dehydrogenase / glutarate-semialdehyde dehydrogenase: araE (BN877_II0515), gabD3 (BN877_II1409), gabD1 (BN877_II0382), gabD4 (BN877_p0361), gabD5 (BN877_p0595). Alternatively: Succinate semialdehyde + NADP+ + H2O <=> Succinate + NADPH + H+ (R00714, EC 1.2.1.16, 1.2.1.79). Catalysed by succinate-semialdehyde dehydrogenase / glutarate-semialdehyde dehydrogenase: araE, gabD3, gabD1, gabD4, gabD5.

[Reaction sequence 2 (genes listed for only part of it)]
1. Acetyl-CoA <=> Acetoacetyl-CoA. 2 Acetyl-CoA <=> CoA + Acetoacetyl-CoA (R00238, EC 2.3.1.9). Catalysed by acetyl-CoA C-acetyltransferase: BN877_I0479, BN877_I2618, phbA (BN877_I2854).
2. Acetoacetyl-CoA + Acetyl-CoA => (S)-3-Hydroxy-3-methylglutaryl-CoA. Reaction R01978. No gene is listed for this step.
3. (S)-3-Hydroxy-3-methylglutaryl-CoA => Acetoacetate + Acetyl-CoA. (S)-3-Hydroxy-3-methylglutaryl-CoA <=> Acetyl-CoA + Acetoacetate (R01360, EC 4.1.3.4). Catalysed by hydroxymethylglutaryl-CoA lyase: hmgL (BN877_II0496).
4. Acetoacetate <=> (R)-3-Hydroxybutanoate. (R)-3-Hydroxybutanoate + NAD+ <=> Acetoacetate + NADH + H+ (R01361, EC 1.1.1.30). Catalysed by 3-hydroxybutyrate dehydrogenase: BN877_I2392, bdhA (BN877_II1260).
5. From the product of step 3: Acetoacetate => Acetone. Reaction R01366. No gene is listed for this step.

[Further reactions]
Acetoacetate => Acetoacetyl-CoA. ATP + Acetoacetate + CoA <=> AMP + Diphosphate + Acetoacetyl-CoA (R01357, EC 6.2.1.16). Catalysed by acetoacetyl-CoA synthetase: acsA2 (BN877_II1259).
Succinate <=> Fumarate. Quinone + Succinate <=> Hydroquinone + Fumarate (R02164, EC 1.3.5.1). Catalysed by succinate dehydrogenase flavoprotein subunit: sdhA (BN877_I2728); succinate dehydrogenase iron-sulfur subunit: sdhB (BN877_I2727); succinate dehydrogenase cytochrome b subunit: sdhC (BN877_I2730); succinate dehydrogenase membrane anchor subunit: sdhD (BN877_I2729).
(R)-Malate <=> Pyruvate. (R)-Malate + NAD+ <=> Pyruvate + CO2 + NADH + H+ (R00215, EC 1.1.1.83). Catalysed by tartrate dehydrogenase/decarboxylase / D-malate dehydrogenase: ttuC (BN877_II1410).
Pyruvate => (S)-2-Acetolactate. (S)-2-Acetolactate + CO2 <=> 2 Pyruvate (R00226, EC 2.2.1.6). Catalysed by acetolactate synthase I/II/III large subunit: BN877_I2200, ilvI (BN877_I2112), ilvB (BN877_p0585); acetolactate synthase I/III small subunit: ilvH (BN877_I2111).
(R)-Acetoin <=> (R,R)-Butane-2,3-diol. (R,R)-Butane-2,3-diol + NAD+ <=> (R)-Acetoin + NADH + H+ (R02946, EC 1.1.1.4). Catalysed by (R,R)-butanediol dehydrogenase / meso-butanediol dehydrogenase / diacetyl reductase: BN877_II0853.
Diacetyl => (R)-Acetoin. (R)-Acetoin + NAD+ <=> Diacetyl + NADH + H+ (R02855, EC 1.1.1.303). Catalysed by (R,R)-butanediol dehydrogenase / meso-butanediol dehydrogenase / diacetyl reductase: BN877_II0853.
Butanoyl-CoA => Crotonoyl-CoA. Butanoyl-CoA + FAD <=> FADH2 + Crotonoyl-CoA (R01175, EC 1.3.8.1). Catalysed by butyryl-CoA dehydrogenase: mmgC (BN877_II0490).
Crotonoyl-CoA <=> (S)-3-Hydroxybutanoyl-CoA. (S)-3-Hydroxybutanoyl-CoA <=> Crotonoyl-CoA + H2O (R03026, EC 4.2.1.17). Catalysed by enoyl-CoA hydratase: BN877_I0322; 3-hydroxyacyl-CoA dehydrogenase / enoyl-CoA hydratase / 3-hydroxybutyryl-CoA epimerase: fadB (BN877_I0480).
(S)-3-Hydroxybutanoyl-CoA <=> Acetoacetyl-CoA. (S)-3-Hydroxybutanoyl-CoA + NAD+ <=> Acetoacetyl-CoA + NADH + H+ (R01975, EC 1.1.1.35). Catalysed by 3-hydroxyacyl-CoA dehydrogenase / enoyl-CoA hydratase / 3-hydroxybutyryl-CoA epimerase: fadB.
(S)-3-Hydroxybutanoyl-CoA <=> Acetoacetyl-CoA. (S)-3-Hydroxybutanoyl-CoA + NADP+ <=> Acetoacetyl-CoA + NADPH + H+ (R01976, EC 1.1.1.157). Catalysed by 3-hydroxybutyryl-CoA dehydrogenase: hbdA (BN877_II0600).
(S)-3-Hydroxybutanoyl-CoA <=> (R)-3-Hydroxybutanoyl-CoA (R03276, EC 5.1.2.3). Catalysed by 3-hydroxyacyl-CoA dehydrogenase / enoyl-CoA hydratase / 3-hydroxybutyryl-CoA epimerase: fadB.
(R)-3-Hydroxybutanoyl-CoA <=> Acetoacetyl-CoA. (R)-3-Hydroxybutanoyl-CoA + NADP+ <=> Acetoacetyl-CoA + NADPH + H+ (R01977, EC 1.1.1.36). Catalysed by acetoacetyl-CoA reductase: phbB (BN877_I2855).
(R)-3-Hydroxybutanoyl-CoA <=> Crotonoyl-CoA. (R)-3-Hydroxybutanoyl-CoA <=> Crotonoyl-CoA + H2O (R03027, EC 4.2.1.55). Catalysed by 3-hydroxybutyryl-CoA dehydratase: maoC (BN877_p0414), BN877_p0428.
(R)-3-Hydroxybutanoyl-CoA <=> Poly-beta-hydroxybutyrate. n (R)-3-Hydroxybutanoyl-CoA <=> Poly-beta-hydroxybutyrate + n CoA (R04254, EC 2.3.1.304). Catalysed by poly[(R)-3-hydroxyalkanoate] polymerase subunit PhaC: phbC (BN877_I1569).
Poly-beta-hydroxybutyrate <=> (R)-3-((R)-3-Hydroxybutanoyloxy)butanoate. Poly-beta-hydroxybutyrate + H2O <=> Poly[(R)-3-hydroxybutanoate]x + (R)-3-((R)-3-Hydroxybutanoyloxy)butanoate (R05118, EC 3.1.1.75). Catalysed by poly(3-hydroxybutyrate) depolymerase: BN877_I0016.
Succinyl-CoA <=> Succinate. Succinyl-CoA + Acetate <=> Acetyl-CoA + Succinate (R10343, EC 2.8.3.18). Catalysed by succinyl-CoA:acetate CoA-transferase: BN877_I0400.
meso-2,3-Butanediol <=> (S)-Acetoin. meso-2,3-Butanediol + NAD+ <=> (S)-Acetoin + NADH + H+ (R10504, EC 1.1.1.-). Catalysed by (R,R)-butanediol dehydrogenase / meso-butanediol dehydrogenase / diacetyl reductase: BN877_II0853.

[Compounds on the reference map, across all species]
Pyruvate; Acetyl-CoA; L-Glutamate; 2-Oxoglutarate; Succinate; Succinyl-CoA; Fumarate; Methanol; Butanoyl-CoA; Acetoacetate; Acetone; Succinate semialdehyde; Butanoic acid; Acetoacetyl-CoA; 4-Aminobutanoate; (S)-3-Hydroxy-3-methylglutaryl-CoA; (R)-Malate; Diacetyl; (R)-Acetoin; Crotonoyl-CoA; 4-Hydroxybutanoic acid; (R)-3-Hydroxybutanoate; (S)-3-Hydroxybutanoyl-CoA; Maleic acid; Butanal; (S)-Acetoin; Propan-2-ol; Vinylacetyl-CoA; Glutaconyl-1-CoA; Butanoylphosphate; 2-Hydroxyglutarate; (R,R)-Butane-2,3-diol; (S,S)-Butane-2,3-diol; 2-Hydroxyglutaryl-CoA; (R)-3-Hydroxybutanoyl-CoA; (R)-3-((R)-3-Hydroxybutanoyloxy)butanoate; (S)-2-Acetolactate; 1-Butanol; Poly-beta-hydroxybutyrate; 3-Butynoate; 3-Butyn-1-al; 3-Butyn-1-ol; 4-Hydroxybutyryl-CoA; Methyl acetate; meso-2,3-Butanediol; Propane; Butane

This pathway is Butanoate metabolism - Agrobacterium pusense IRBG74.
KEGG pathway rir00650
Class: Metabolism > Carbohydrate metabolism

[Related pathways]
Glycolysis / Gluconeogenesis; Citrate cycle (TCA cycle); Alanine, aspartate and glutamate metabolism; Arginine and proline metabolism; Pyruvate metabolism; Vitamin B6 metabolism
